One subsystem of Methanosarcina barkeri str. fusaro SEED model (ModelSEED/ProjectNotebooks), a genome-scale metabolic model of Methanosarcina barkeri str. Fusaro: 37 reactions and 31 genes.
The model file names no subsystems; reactions are grouped by the subsystem or pathway that their identifiers have in BiGG, VMH, KEGG or MetaCyc, so a group may be only a fragment of its pathway.

reaction | equation | compartment | EC | gene rule | PMID
Adenine aminohydrolase | H2O + H+ + Adenine -> NH3 + HYXN | cytosol | 3.5.4.2 | MBd0290 | -
IMP:pyrophosphate phosphoribosyltransferase | PRPP + HYXN -> PPi + IMP | cytosol | 2.4.2.8 | (MBd2280) or (MBd4960) | -
IMP:L-aspartate ligase (GDP-forming) | GTP + L-Aspartate + IMP -> Phosphate + GDP + 2 H+ + Adenylosuccinate | cytosol | 6.3.4.4 | MBd3260 | -
N6-(1,2-Dicarboxyethyl)AMP AMP-lyase | Adenylosuccinate -> AMP + Fumarate | cytosol | 4.3.2.2 | MBd4683 | -
IMP 1,2-hydrolase (decyclizing) | H2O + IMP <-> FAICAR | cytosol | 3.5.4.10 | MBd4236 | -
10-Formyltetrahydrofolate:5'-phosphoribosyl-5-amino-4- | 10-Formyltetrahydrofolate + AICAR <-> Tetrahydrofolate + FAICAR | cytosol | 2.1.2.3 | MBd4236 | -
10-Formyltetrahydrofolate:5'-phosphoribosylglycinamide | 10-Formyltetrahydrofolate + GAR <-> H+ + Tetrahydrofolate + N-Formyl-GAR | cytosol | 2.1.2.2 | (MBd5061) or (MBd1055) | -
5'-Phosphoribosylformylglycinamide:L-glutamine amido-ligase | H2O + ATP + L-Glutamine + N-Formyl-GAR -> ADP + Phosphate + L-Glutamate + H+ + 5'-Phosphoribosylformylglycinamidine | cytosol | 6.3.5.3 | (MBd1158) or (MBd4208) | -
2-(Formamido)-N1-(5-phosphoribosyl)acetamidine cyclo-ligase | ATP + 5'-Phosphoribosylformylglycinamidine -> ADP + Phosphate + H+ + AIR | cytosol | 6.3.3.1 | MBd4039 | -
5-amino-1-(5-phospho-D-ribosyl)imidazole:carbon-dioxide ligase | ATP + H2CO3 + AIR -> ADP + Phosphate + 2 H+ + 5-phosphoribosyl-5-carboxyaminoimidazole | cytosol | 6.3.4.18 | (MBd2117) or (MBd4625) or (MBd2309) | -
5-carboxyamino-1-(5-phospho-D-ribosyl)imidazole carboxymutase | H+ + 5-phosphoribosyl-5-carboxyaminoimidazole <-> 5'-Phosphoribosyl-4-carboxy-5-aminoimidazole | cytosol | 5.4.99.18 | (MBd2117) or (MBd4625) or (MBd2309) | -
1-(5-Phosphoribosyl)-5-amino-4-carboxyimidazole:L-aspartate ligase | ATP + L-Aspartate + 5'-Phosphoribosyl-4-carboxy-5-aminoimidazole <-> ADP + Phosphate + 2 H+ + SAICAR | cytosol | 6.3.2.6 | MBd4204 | -
1-(5'-Phosphoribosyl)-5-amino-4-(N-succinocarboxamide)-imidazole | SAICAR -> Fumarate + AICAR | cytosol | 4.3.2.2 | MBd4683 | -
IMP:NAD+ oxidoreductase | H2O + NAD + IMP -> NADH + H+ + XMP | cytosol | 1.1.1.205 | (MBd3418) or (MBd2319) | -
Xanthosine-5'-phosphate:ammonia ligase (AMP-forming) | ATP + NH3 + XMP -> PPi + AMP + H+ + GMP | cytosol | 6.3.4.1 | (MBd4526) or (MBd4955) or (MBd2779) or (MBd2739) | -
ATP:(d)GMP phosphotransferase | ATP + GMP <-> ADP + GDP | cytosol | 2.7.4.8 | unknown gene | -
Xanthosine-5'-phosphate:L-glutamine amido-ligase (AMP-forming) | H2O + ATP + L-Glutamine + XMP -> PPi + AMP + L-Glutamate + H+ + GMP | cytosol | 6.3.5.2 | (MBd4526) or (MBd4955) or (MBd2779) or (MBd2739) | -
ATP:AMP phosphotransferase | ATP + AMP <-> 2 ADP | cytosol | 2.7.4.3 | MBd1516 | -
ATP pyrophosphate-lyase (cyclizing) | ATP -> PPi + cAMP | cytosol | 4.6.1.1 | MBd4774 | -
ATP:adenosine 5'-phosphotransferase | ATP + Adenosine -> ADP + AMP | cytosol | 2.7.1.20 | MBd1516 | -
AMP:pyrophosphate phosphoribosyltransferase | PRPP + Adenine -> PPi + AMP | cytosol | 2.4.2.7 | MBd3687 | -
ATP phosphohydrolase (protein-secreting) | H2O + ATP -> ADP + Phosphate + H+ | cytosol | 3.6.1.3 | MBd3114 | -
ATP:AMP phosphotransferase | ATP + dAMP <-> ADP + dADP | cytosol | 2.7.4.3 | MBd1516 | -
ATP:nucleoside-diphosphate phosphatransferase | ATP + dADP <-> ADP + dATP | cytosol | 2.7.4.6 | MBd0062 | -
5-Phosphoribosylamine:pyrophosphate phosphoribosyltransferase | H2O + L-Glutamine + PRPP -> PPi + L-Glutamate + 5-Phosphoribosylamine | cytosol | 2.4.2.14 | MBd1572 | -
5-Phospho-D-ribosylamine:glycine ligase (ADP-forming) | ATP + Glycine + 5-Phosphoribosylamine <-> ADP + Phosphate + H+ + GAR | cytosol | 6.3.4.13 | MBd1556 | -
Guanine aminohydrolase | H2O + H+ + Guanine -> NH3 + XAN | cytosol | 3.5.4.3 | MBd2618 | -
XMP:pyrophosphate phosphoribosyltransferase | PRPP + XAN -> PPi + XMP | cytosol | 2.4.2.8 | (MBd2280) or (MBd4960) | -
GMP:pyrophosphate phosphoribosyltransferase | PRPP + Guanine -> PPi + GMP | cytosol | 2.4.2.7 | (MBd2280) or (MBd4960) or (MBd3687) | -
ATP:nucleoside-diphosphate phosphatransferase | ATP + GDP <-> ADP + GTP | cytosol | 2.7.4.6 | MBd0062 | -
ATP:nucleoside-diphosphate phosphatransferase | ATP + IDP <-> ADP + ITP | cytosol | 2.7.4.6 | MBd0062 | -
GTP phosphohydrolase (vesicle-releasing) | H2O + GTP -> Phosphate + GDP + H+ | cytosol | 3.6.1.5 | MBd3114 | -
Ribonucleotide reductase: ADP | ADP + trdrd -> H2O + dADP + trdox | cytosol | 1.17.4.1 | MBd1454 | -
Ribonucleotide reductase: GDP | GDP + trdrd -> H2O + dGDP + trdox | cytosol | 1.17.4.1 | MBd1454 | -
ATP:nucleoside-diphosphate phosphatransferase | ATP + dGDP <-> ADP + dGTP | cytosol | 2.7.4.6 | MBd0062 | -
Ribonucleotide reductase: ATP | ATP + trdrd -> H2O + dATP + trdox | cytosol | 1.17.4.2 | MBd3342 | -
Ribonucleotide reductase: GTP | GTP + trdrd -> H2O + dGTP + trdox | cytosol | 1.17.4.2 | MBd3342 | -

Subsystem: Purine metabolism